One subsystem of KBase model GCF_000212395.1, a genome-scale metabolic model of Thermodesulfobium narugense DSM 14796: 11 reactions and 10 genes.
The model file names no subsystems; reactions are grouped by the subsystem or pathway that their identifiers have in BiGG, VMH, KEGG or MetaCyc, so a group may be only a fragment of its pathway.

reaction | equation | compartment | EC | gene rule | PMID
5-Amino-2-oxopentanoate:2-oxoglutarate aminotransferase | 2-Oxoglutarate + L-histidinol-phosphate <-> L-Glutamate + imidazole acetol-phosphate | cytosol | 2.6.1.9 | THENA_RS03100 | -
1-(5-phospho-D-ribosyl)-ATP:diphosphate phospho-alpha-D-ribosyl-transferase | ATP + PRPP -> PPi + H+ + Phosphoribosyl-ATP | cytosol | 2.4.2.17 | THENA_RS03525 | -
Phosphoribosyl-ATP pyrophosphohydrolase | H2O + Phosphoribosyl-ATP -> PPi + 2 H+ + Phosphoribosyl-AMP | cytosol | 3.6.1.31 | THENA_RS06870 | -
1-(5-phospho-D-ribosyl)-AMP 1,6-hydrolase | H2O + Phosphoribosyl-AMP <-> phosphoribosylformiminoaicar-phosphate | cytosol | 3.5.4.19 | THENA_RS06870 | -
N-(5'-Phospho-D-ribosylformimino)-5-amino-1- (5''-phospho-D-ribosyl)-4-imidazolecarboxamide ketol-isomerase | H+ + phosphoribosylformiminoaicar-phosphate <-> phosphoribulosylformimino-AICAR-phosphate | cytosol | 5.3.1.16 | THENA_RS03120 | -
Imidazole-glycerol-3-phosphate synthase | L-Glutamine + phosphoribulosylformimino-AICAR-phosphate -> L-Glutamate + 2 H+ + D-erythro-imidazol-glycerol-phosphate + AICAR | cytosol | 2.4.2.-, 4.1.3.-, 4.3.2.10 | THENA_RS00615 and THENA_RS03115 | -
D-erythro-1-(Imidazol-4-yl)glycerol 3-phosphate hydro-lyase | D-erythro-imidazol-glycerol-phosphate -> H2O + imidazole acetol-phosphate | cytosol | 4.2.1.19 | THENA_RS03110 | -
Imidazole acetaldehyde:NAD+ oxidoreductase | H2O + NAD + Imidazole acetaldehyde -> NADH + 2 H+ + 4-Imidazoleacetate | cytosol | 1.2.1.3 | THENA_RS04470 and THENA_RS01585 | -
L-Histidinol-phosphate phosphohydrolase | H2O + L-histidinol-phosphate -> Phosphate + L-Histidinol | cytosol | 3.1.3.15 | - | -
L-Histidinol:NAD+ oxidoreductase | NAD + L-Histidinol <-> NADH + H+ + L-Histidinal | cytosol | 1.1.1.23 | THENA_RS03530 | -
L-Histidinal:NAD+ oxidoreductase | H2O + NAD + L-Histidinal -> NADH + 2 H+ + L-Histidine | cytosol | 1.1.1.23 | THENA_RS03530 | -

Genes: THENA_RS03100, THENA_RS03525, THENA_RS03530, THENA_RS06870, THENA_RS03120, THENA_RS00615, THENA_RS03115, THENA_RS04470, THENA_RS01585, THENA_RS03110

Subsystem: Histidine metabolism